Anaplerotic reactions in an organism or community that the file does not name
Subsystem of iAN840m (opencobra/cobratoolbox), a genome-scale metabolic model of an organism or community that the file does not name. It holds 7 reactions and 7 genes.

1. Isocitrate_lyase, EC 4.1.3.1
   Isocitrate_C6H5O7 → Glyoxylate_C2H1O3 + Succinate_C4H4O4  (cytosol)
   Genes: aceA

2. malate_synthase, EC 2.3.3.9
   Acetyl CoA + Glyoxylate_C2H1O3 + H2O_H2O → CoA + H_H + L Malate  (cytosol)
   Genes: aceB

3. malic enzyme (NAD), EC 1.1.1.38
   L Malate + NAD+ → CO2_CO2 + Nicotinamide adenine dinucleotide reduced + Pyruvate_C3H3O3  (cytosol)
   Genes: sfcA1

4. phosphoenolpyruvate_carboxylase, EC 4.1.1.31
   CO2_CO2 + H2O_H2O + Phosphoenolpyruvate_C3H2O6P → H_H + Oxaloacetate_C4H2O5 + Phosphate_HO4P  (cytosol)
   Genes: ppc

5. phosphoenolpyruvate_carboxykinase, EC 4.1.1.49
   ATP_C10H12N5O13P3 + Oxaloacetate_C4H2O5 ⇌ ADP_C10H12N5O10P2 + CO2_CO2 + Phosphoenolpyruvate_C3H2O6P  (cytosol)
   Genes: pckA

6. malic enzyme (NADP), EC 1.1.1.40
   L Malate + NADP+ → CO2_CO2 + Nicotinamide adenine dinucleotide phosphate reduced + Pyruvate_C3H3O3  (cytosol)
   Genes: sfcA2

7. inorganic_diphosphatase, EC 3.6.1.1
   H2O_H2O + Diphosphate_HO7P2 → H_H + 2 Phosphate_HO4P  (cytosol)
   Genes: ppa